One subsystem of GCA_001025215.1 (dienerlab/2026_strain_course), a genome-scale metabolic model of an organism or community that the file does not name: 5 reactions and 1 gene.

1. GTP 7,8-8,9-dihydrolase, EC 3.5.4.16
   H2O + GTP → 2 H+ + Formate + 7,8-Dihydroneopterin 3'-triphosphate  (cytosol)
   Genes: AP012330_1_426
   KEGG R00424; MetaNetX MNXR100453

2. formamidopyrimidine nucleoside triphosphate amidohydrolase, EC 3.5.4.16
   H2O + Formamidopyrimidine nucleoside triphosphate ⇌ H+ + Formate + 2,5-Diaminopyrimidine nucleoside triphosphate  (cytosol)
   Genes: AP012330_1_426
   MetaNetX MNXR105382

3. 2,5-Diaminopyrimidine nucleoside triphosphate mutase, EC 3.5.4.16
   2,5-Diaminopyrimidine nucleoside triphosphate ⇌ 2,5-Diamino-6-(5'-triphosphoryl-3',4'-trihydroxy-2'-oxopentyl)- amino-4-oxopyrimidine  (cytosol)
   Genes: AP012330_1_426
   KEGG R05048; MetaNetX MNXR105383

4. 2-Amino-4-hydroxy-6-(erythro-1,2,3-trihydroxypropyl) dihydropteridine triphosphate hydrolase, EC 3.5.4.16
   2,5-Diamino-6-(5'-triphosphoryl-3',4'-trihydroxy-2'-oxopentyl)- amino-4-oxopyrimidine → H2O + 7,8-Dihydroneopterin 3'-triphosphate  (cytosol)
   Genes: AP012330_1_426
   KEGG R04639; MetaNetX MNXR105370

5. GTP 8,9-hydrolase, EC 3.5.4.16
   H2O + GTP → H+ + Formamidopyrimidine nucleoside triphosphate  (cytosol)
   Genes: AP012330_1_426
   MetaNetX MNXR105308

Subsystem: 6-hydroxymethyl-dihydropterin diphosphate biosynthesis IV (Plasmodium)